Purine and Pyrimidine Biosynthesis in an organism or community that the file does not name
Subsystem of CL_bin_4_pep (JianfengLiu1/Biohydrogen_GEMs_iMeta), a genome-scale metabolic model of an organism or community that the file does not name. It holds 21 reactions and 9 genes.
The model file names no subsystems; reactions are grouped by the subsystem or pathway that their identifiers have in BiGG, VMH, KEGG or MetaCyc, so a group may be only a fragment of its pathway.

reaction | equation | compartment | EC | gene rule | PMID
Aminoimidazole riboside kinase | Aminoimidazole-riboside + ATP -> ADP + 5-amino-1-(5-phospho-D-ribosyl)imidazole + 3 H+ | cytosol | - | - | -
Aspartate carbamoyltransferase | L-Aspartate + Carbamoyl phosphate -> N-Carbamoyl-L-aspartate + H+ + Phosphate | cytosol | 2.1.3.2 | CL_bin_4_GM001057 or CL_bin_4_GM001060 | -
Dihydroorotase | (S)-Dihydroorotate + H2O <-> N-Carbamoyl-L-aspartate + H+ | cytosol | 3.5.2.3 | CL_bin_4_GM001058 | -
MNXR70450 | H2O + NAD+ + Uracil <-> Barbiturate + H+ + NADH | cytosol | - | - | -
Dihydroorotic acid (menaquinone-8) | (S)-Dihydroorotate + Menaquinone 8 -> Menaquinol 8 + Orotate | cytosol | - | CL_bin_4_GM001061 | -
Orotate phosphoribosyltransferase | Orotidine 5'-phosphate + Diphosphate <-> Orotate + 5-Phospho-alpha-D-ribose 1-diphosphate | cytosol | 2.4.2.10 | - | -
Dihydoorotic acid dehydrogenase  irreversible | (S)-Dihydroorotate + O2 -> Hydrogen peroxide + Orotate | cytosol | 1.3.99.11 | CL_bin_4_GM001061 | -
Phosphoribosylaminoimidazolesuccinocarboxamide synthase | 5-amino-1-(5-phospho-D-ribosyl)imidazole-4-carboxylate + L-Aspartate + ATP -> (S)-2-[5-Amino-1-(5-phospho-D-ribosyl)imidazole-4-carboxamido]succinate + ADP + H+ + Phosphate | cytosol | 6.3.2.6 | CL_bin_4_GM000100 | -
Adenylosuccinate lyase | (S)-2-[5-Amino-1-(5-phospho-D-ribosyl)imidazole-4-carboxamido]succinate <-> 5-Amino-1-(5-Phospho-D-ribosyl)imidazole-4-carboxamide + Fumarate | cytosol | 4.3.2.2 | - | -
Phosphoribosylaminoimidazolecarboxamide formyltransferase | 10-Formyltetrahydrofolate + 5-Amino-1-(5-Phospho-D-ribosyl)imidazole-4-carboxamide <-> 5-Formamido-1-(5-phospho-D-ribosyl)imidazole-4-carboxamide + 5,6,7,8-Tetrahydrofolate | cytosol | 2.1.2.3 | - | -
IMP cyclohydrolase | H2O + IMP <-> 5-Formamido-1-(5-phospho-D-ribosyl)imidazole-4-carboxamide | cytosol | 2.1.2.3, 3.5.4.10 | - | -
Phosphoribosylglycinamide formyltransferase | 10-Formyltetrahydrofolate + N1-(5-Phospho-D-ribosyl)glycinamide <-> N2-Formyl-N1-(5-phospho-D-ribosyl)glycinamide + H+ + 5,6,7,8-Tetrahydrofolate | cytosol | 2.1.2.2 | CL_bin_4_GM000039 | -
Phosphoribosylformylglycinamidine synthase | ATP + N2-Formyl-N1-(5-phospho-D-ribosyl)glycinamide + L-Glutamine + H2O -> 2-(Formamido)-N1-(5-phospho-D-ribosyl)acetamidine + ADP + L-Glutamate + H+ + Phosphate | cytosol | 6.3.5.3 | - | -
Adenylsuccinate lyase | N6-(1,2-Dicarboxyethyl)-AMP <-> AMP + Fumarate | cytosol | 4.3.2.2 | - | -
Phosphoribosylglycinamide synthase | 5-Phospho-beta-D-ribosylamine + ATP + Glycine -> ADP + N1-(5-Phospho-D-ribosyl)glycinamide + H+ + Phosphate | cytosol | 6.3.4.13 | - | -
GAR transformylase-T | ATP + Formate + N1-(5-Phospho-D-ribosyl)glycinamide -> ADP + N2-Formyl-N1-(5-phospho-D-ribosyl)glycinamide + H+ + Phosphate | cytosol | 2.1.2.- | CL_bin_4_GM000039 | -
Orotidine-5'-phosphate decarboxylase | Orotidine 5'-phosphate + H+ -> CO2 + UMP | cytosol | 4.1.1.23 | - | -
GMP reductase | GMP + 2 H+ + NADPH -> IMP + NADP+ + Ammonium | cytosol | 1.7.1.7 | - | -
IMP dehydrogenase | H2O + IMP + NAD+ -> H+ + NADH + Xanthosine 5'-phosphate | cytosol | 1.1.1.205 | CL_bin_4_GM001146 | -
GMP synthase | ATP + L-Glutamine + H2O + Xanthosine 5'-phosphate -> AMP + L-Glutamate + GMP + 2 H+ + Diphosphate | cytosol | 6.3.5.2 | CL_bin_4_GM000601 or CL_bin_4_GM000863 | -
Adenylosuccinate synthase | IMP + L-Aspartate + GTP -> N6-(1,2-Dicarboxyethyl)-AMP + GDP + 2 H+ + Phosphate | cytosol | 6.3.4.4 | - | -